One subsystem of AGORA2 Bacillus cereus AH1134, a genome-scale metabolic model of Bacillus cereus AH1134, version 2.01: 19 reactions and 54 genes.

- alpha-Amino acid + H2O + NADP+ <-> 2-Oxocarboxylate + NADPH + Ammonium in the cytosol. alpha-amino acid:NADP+ oxidoreductase (deaminating), encoded by BCAH1134_RS19380 or WP_000171357.1.
- H2O + L-2-Amino acid + NAD+ <-> 2-Oxocarboxylate + NADH + Ammonium in the cytosol. L-amino-aicd:NAD+ oxidoreductase (deaminating), encoded by BCAH1134_RS19380 or WP_000171357.1.
- 2-Oxocarboxylate + H+ <-> Aldehyde + CO2 in the cytosol. 2-Oxo-acid carboxy-lyase, encoded by BCAH1134_RS20530.
- Primary alcohol + NAD+ <-> Aldehyde + H+ + NADH in the cytosol. primary_alcohol:NAD+ oxidoreductase, encoded by BCAH1134_RS10115 or WP_000645241.1 or WP_001158662.1 or WP_000644502.1 or BCAH1134_RS21765 or WP_000901746.1 or BCAH1134_RS26310.
- D-Amino acid + H+ + Pyruvate <-> 2-Oxocarboxylate + D-alanine in the cytosol. D-Amino acid:pyruvate aminotransferase, encoded by WP_000312924.1 or WP_000648387.1.
- ADP + beta-L-Aldose 1-phosphate <-> ADP-aldose + phosphate in the cytosol. ADP:alpha-D-aldose-1-phosphate adenylyltransferase, encoded by WP_000029484.1.
- Amide + H2O <-> R total + Ammonium in the cytosol. Amide hydrolase, encoded by (BCAH1134_RS21630 or BCAH1134_RS00790 or WP_001078357.1 or WP_000436691.1) or (BCAH1134_RS28720 or BCAH1134_RS03620 or WP_000337601.1 or WP_000337593.1) or (BCAH1134_RS08120 or WP_000768741.1 or WP_000346257.1 or BCAH1134_RS09480 or BCAH1134_RS23005 or WP_000844657.1).
- 2,3-bisphosphonato-D-glycerate(5-) + ATP + H+ <-> ADP + Cyclic 2,3-bisphospho-D-glycerate + phosphate in the cytosol. cyclic 2,3-diphosphoglycerate synthase, encoded by BCAH1134_RS24325 or WP_000488388.1.
- 2-Deoxyribonucleoside triphosphate + H2O + Oxidized thioredoxin <-> Ribonucleoside triphosphate + Reduced thioredoxin in the cytosol. 2-Deoxyribonucleoside triphosphate:oxydized-thioredoxin 2-oxidoreductase, encoded by WP_000940073.1.
- L-arginine + Glyceraldehyde 3-phosphate <-> H+ + L-N2-(2-Carboxyethyl)arginine + phosphate in the cytosol. D-Glyceraldehyde 3-phosphate phosphatase, encoded by WP_000411274.1 or BCAH1134_RS14565 or WP_000413254.1 or BCAH1134_RS14815.
- CO2 + H2O <-> H+ + Bicarbonate in the cytosol. Carboxylic Acid Dissociation (EC 4.2.1.1), encoded by WP_000838164.1 or BCAH1134_RS27690 or BCAH1134_RS08885 or BCAH1134_RS12220 or WP_000926479.1.
- Peptidylproline-(Omega=0) <-> Peptidylproline-(Omega=180) in the cytosol. Peptidylproline Cis-Trans-Isomerase (EC 5.2.1.8), encoded by WP_000727342.1 or WP_001214202.1 or WP_001987511.1 or WP_000710060.1.
- 2-Hydroxymethylnaphthalene + NAD+ <-> 2-Naphthaldehyde + H+ + NADH in the cytosol. alcohol:NAD+ oxidoreductase, encoded by WP_000901746.1 or BCAH1134_RS26310 or WP_000644502.1 or WP_001158662.1 or BCAH1134_RS21765 or WP_000645241.1 or BCAH1134_RS10115.
- 1-Hydroxymethylnaphthalene + NAD+ <-> 1-Naphthaldehyde + H+ + NADH in the cytosol. alcohol:NAD+ oxidoreductase, encoded by WP_000644502.1 or BCAH1134_RS21765 or WP_001158662.1 or WP_000901746.1 or BCAH1134_RS26310 or BCAH1134_RS10115 or WP_000645241.1.
- [Acetyl-CoA carboxylase] phosphate + H2O <-> [Acetyl-CoA carboxylase] + H+ + phosphate in the cytosol. [Acetyl-CoA carboxylase] phosphate phosphohydrolase, encoded by WP_000832368.1 or WP_000437803.1.
- Hydrogen peroxide + methanol -> formaldehyde + 2 H2O in the cytosol. Peroxidase (Multiple Substrates) (EC 1.11.1.21, 1.11.1.6, 1.11.1.7), encoded by WP_001005114.1 or BCAH1134_RS04255 or WP_000500351.1 or BCAH1134_RS09635 or WP_001069181.1 or BCAH1134_RS02770.
- Secondary alcohol + NAD+ <-> H+ + Ketone + NADH in the cytosol. Secondary_alcohol:NAD+ oxidoreductase, encoded by BCAH1134_RS10115 or WP_000645241.1 or WP_000644502.1 or WP_001158662.1 or BCAH1134_RS21765 or BCAH1134_RS26310 or WP_000901746.1.
- D-tagatofuranose 6-phosphate(2-) + CTP <-> D-tagatofuranose 1,6-bisphosphate(4-) + CDP + H+ in the cytosol. CTP:D-Tagatose 6-Phosphate 1-Phosphotransferase, encoded by BCAH1134_RS27020 or BCAH1134_RS27015 or WP_000148218.1.
- D-tagatofuranose 6-phosphate(2-) + ITP(3-) <-> D-tagatofuranose 1,6-bisphosphate(4-) + H+ + IDP(3-) in the cytosol. ITP:D-Tagatose 6-Phosphate 1-Phosphotransferase, encoded by WP_000148218.1 or BCAH1134_RS27015 or BCAH1134_RS27020.

Genes: BCAH1134_RS19380, WP_000171357.1, WP_000029484.1, BCAH1134_RS21630, BCAH1134_RS00790, WP_001078357.1, WP_000436691.1, BCAH1134_RS28720, BCAH1134_RS03620, WP_000337601.1, WP_000337593.1, BCAH1134_RS08120, WP_000768741.1, WP_000346257.1, BCAH1134_RS09480, BCAH1134_RS23005, WP_000844657.1, BCAH1134_RS24325, WP_000488388.1, WP_000940073.1, WP_000411274.1, BCAH1134_RS14565, WP_000413254.1, BCAH1134_RS14815, WP_000838164.1, BCAH1134_RS27690, BCAH1134_RS08885, BCAH1134_RS12220, WP_000926479.1, WP_000727342.1, WP_001214202.1, WP_001987511.1, WP_000710060.1, BCAH1134_RS20530, WP_000901746.1, BCAH1134_RS26310, WP_000644502.1, WP_001158662.1, BCAH1134_RS21765, WP_000645241.1, BCAH1134_RS10115, WP_000832368.1, WP_000437803.1, WP_001005114.1, BCAH1134_RS04255, WP_000500351.1, BCAH1134_RS09635, WP_001069181.1, BCAH1134_RS02770, WP_000312924.1, WP_000648387.1, BCAH1134_RS27020, BCAH1134_RS27015, WP_000148218.1

Subsystem: Miscellaneous